Ustilago Maydis Genome-Scale Metabolic Model (iAMB-RWTH-Aachen/Ustilago_maydis-GEM): L-serine biosynthesis I
Organism: Mycosarcoma maydis
3 reactions and 4 genes.

1. 3-Phospho-D-glycerate:NAD+ 2-oxidoreductase (PGLYCDEHYDROG-RXN), EC 1.1.1.95
   3-phospho-D-glycerate + NAD+ => H+ + 3-phospho-hydroxypyruvate + NADH  (cytoplasm)
   Genes: (um11323) or (um01072) or (um01233)

2. 3-Phosphoserine:2-oxoglutarate aminotransferase (PSERTRANSAM-RXN), EC 2.6.1.52
   L-glutamate + 3-phospho-hydroxypyruvate => 3-phospho-L-serine + 2-oxoglutarate  (cytoplasm)
   Genes: um05531

3. L-O-Phosphoserine phosphohydrolase (RXN0-5114), EC 3.1.3.3
   3-phospho-L-serine + H2O => L-serine + phosphate  (cytoplasm)